Pathway: Riboflavin metabolism - Cupriavidus necator H16
KEGG pathway reh00740
Organism: Cupriavidus necator H16 (Prokaryotes > Bacteria > Betaproteobacteria > Cupriavidus)
The steps and any description are KEGG's general ones. This genome's genes are matched to them by orthology.
Class: Metabolism > Metabolism of cofactors and vitamins

[Riboflavin biosynthesis, plants and bacteria, GTP => riboflavin/FMN/FAD (module M00125, partly present)]
(1) GTP => 2,5-Diamino-6-(5-phospho-D-ribosylamino)pyrimidin-4(3H)-one. GTP + 4 H2O <=> Formate + 2,5-Diamino-6-(5-phospho-D-ribosylamino)pyrimidin-4(3H)-one + 2 Orthophosphate (R00425, EC 3.5.4.25). Catalysed by GTP cyclohydrolase II: ribA (H16_B1576); 3,4-dihydroxy 2-butanone 4-phosphate synthase / GTP cyclohydrolase II: ribBA (H16_A2854), h16_B0632 (H16_B0632).
(2) 2,5-Diamino-6-(5-phospho-D-ribosylamino)pyrimidin-4(3H)-one => 5-Amino-6-(5'-phosphoribosylamino)uracil. 2,5-Diamino-6-(5-phospho-D-ribosylamino)pyrimidin-4(3H)-one + H2O <=> 5-Amino-6-(5'-phosphoribosylamino)uracil + Ammonia (R03459, EC 3.5.4.26). Catalysed by diaminohydroxyphosphoribosylaminopyrimidine deaminase / 5-amino-6-(5-phosphoribosylamino)uracil reductase: ribD (H16_A2848).
(3) 5-Amino-6-(5'-phosphoribosylamino)uracil => 5-Amino-6-(5'-phospho-D-ribitylamino)uracil. 5-Amino-6-(5'-phospho-D-ribitylamino)uracil + NADP+ <=> 5-Amino-6-(5'-phosphoribosylamino)uracil + NADPH + H+ (R03458, EC 1.1.1.193). Catalysed by diaminohydroxyphosphoribosylaminopyrimidine deaminase / 5-amino-6-(5-phosphoribosylamino)uracil reductase: ribD.
(4) 5-Amino-6-(5'-phospho-D-ribitylamino)uracil => 5-Amino-6-(1-D-ribitylamino)uracil. Reaction R07280. No gene is listed for this step.
(5) New starting compound: D-Ribulose 5-phosphate => L-3,4-Dihydroxybutan-2-one 4-phosphate. D-Ribulose 5-phosphate <=> L-3,4-Dihydroxybutan-2-one 4-phosphate + Formate (R07281, EC 4.1.99.12). Catalysed by 3,4-dihydroxy 2-butanone 4-phosphate synthase: h16_B1223 (H16_B1223); 3,4-dihydroxy 2-butanone 4-phosphate synthase / GTP cyclohydrolase II: ribBA, h16_B0632.
(6) 5-Amino-6-(1-D-ribitylamino)uracil + L-3,4-Dihydroxybutan-2-one 4-phosphate => 6,7-Dimethyl-8-(D-ribityl)lumazine. 5-Amino-6-(1-D-ribitylamino)uracil + L-3,4-Dihydroxybutan-2-one 4-phosphate <=> 6,7-Dimethyl-8-(D-ribityl)lumazine + 2 H2O + Orthophosphate (R04457, EC 2.5.1.78). Catalysed by 6,7-dimethyl-8-ribityllumazine synthase: ribH (H16_A2855).
(7) 6,7-Dimethyl-8-(D-ribityl)lumazine => Riboflavin. 2 6,7-Dimethyl-8-(D-ribityl)lumazine <=> Riboflavin + 5-Amino-6-(1-D-ribitylamino)uracil (R00066, EC 2.5.1.9). Catalysed by riboflavin synthase: ribC (H16_A2849).
(8) Riboflavin => FMN. ATP + Riboflavin <=> ADP + FMN (R00549, EC 2.7.1.26). Catalysed by riboflavin kinase / FMN adenylyltransferase: h16_A3045 (H16_A3045).
(9) FMN => FAD. ATP + FMN <=> Diphosphate + FAD (R00161, EC 2.7.7.2). Catalysed by riboflavin kinase / FMN adenylyltransferase: h16_A3045.

[Further reactions]
FMN => Riboflavin. FMN + H2O <=> Riboflavin + Orthophosphate (R00548, EC 3.1.3.2). Catalysed by acid phosphatase (class A): h16_B1238 (H16_B1238).
Dimethylallyl phosphate + Reduced FMN => Prenylated FMNH2. Dimethylallyl phosphate + Reduced FMN <=> Prenylated FMNH2 + Orthophosphate (R11225, EC 2.5.1.129). Catalysed by flavin prenyltransferase: ubiX1 (H16_A3344).
FMN => Reduced FMN. Reduced FMN + NADP+ <=> FMN + NADPH + H+ (R05706, EC 1.5.1.38). Catalysed by FMN reductase: ssuE (H16_A2246).
Dimethylallyl diphosphate => Dimethylallyl phosphate. Dimethylallyl diphosphate + H2O <=> Dimethylallyl phosphate + Orthophosphate (R12896, EC 3.6.1.-). Catalysed by ADP-ribose diphosphatase: h16_A1065 (H16_A1065).
